A KEGG organism pathway
Organism: Streptomyces sp. S1D4-11 (Prokaryotes > Bacteria > Actinomycetota > Streptomyces)
Derived from the reference map by orthology, which does not show that the pathway is active here.

## Interactions and regulation (reference wiring, genes placed by orthology)
- Key: -> activation, -| inhibition, => induced expression, =| repressed expression, --- binding, -+- dissociation, ..> indirect effect, -/- lost interaction, ... state change.
- HEP87_35465 [MMAB] -> Cob(II)alamin (binding/association)

## Genes
- HEP87_35465: cob(I)yrinic acid a,c-diamide adenosyltransferase [K00798; EC 2.5.1.17]
- metH (HEP87_13665): (GenBank) methionine synthase [K00548; EC 2.1.1.13]

Name of this pathway: Cobalamin transport and metabolism - Streptomyces sp. S1D4-11
KEGG pathway stsd04980
Class: Organismal Systems > Digestive system
